One subsystem of iEcSMS35_1347 (USDBioinformatics/SBML2DB), a genome-scale metabolic model of Escherichia coli SMS-3-5: 47 reactions and 24 genes.
The model file names no subsystems; reactions are grouped by the subsystem or pathway that their identifiers have in BiGG, VMH, KEGG or MetaCyc, so a group may be only a fragment of its pathway.

reaction | equation | compartment | EC | gene rule | PMID
1,4-alpha-D-glucan transport via diffusion (extracellular to periplasm) irreversible | 1,4-alpha-D-glucan [extracellular space] -> 1,4-alpha-D-glucan [periplasm] | several | 2.4.1.161 | malB [EcSMS35_4498] | -
N-acetylneuraminate transport via diffusion (extracellular to periplasm) | N-Acetylneuraminate [extracellular space] <-> N-Acetylneuraminate [periplasm] | several | - | ompF [EcSMS35_2191] or nanC [EcSMS35_4836] or ompC [EcSMS35_2364] | -
adenosine transport via diffusion (extracellular to periplasm) | Adenosine [extracellular space] <-> Adenosine [periplasm] | several | - | tsx1 [EcSMS35_0445] | -
Adenosylcobalimin transport via ton system (extermal) | Adenosylcobalamin [extracellular space] + H+ [periplasm] -> Adenosylcobalamin [periplasm] + H+ [cytosol] | several | - | btuB [EcSMS35_4413] and exbB [EcSMS35_3291] and tonB [EcSMS35_1880] and exbD [EcSMS35_3290] | -
aerobactin secretion (to extracellular) | aerobactin minus Fe3 [periplasm] + H+ [periplasm] -> aerobactin minus Fe3 [extracellular space] + H+ [cytosol] | several | - | - | -
aerobactin transport via ton system (extracellular) | Aerobactin [extracellular space] + H+ [periplasm] -> Aerobactin [periplasm] + H+ [cytosol] | several | - | - | -
Cobinamide transport via ton system (extermal) | Cobinamide [extracellular space] + H+ [periplasm] -> Cobinamide [periplasm] + H+ [cytosol] | several | - | btuB [EcSMS35_4413] and exbB [EcSMS35_3291] and tonB [EcSMS35_1880] and exbD [EcSMS35_3290] | -
Cob(1)alamin transport via ton system (extermal) | Cob(I)alamin [extracellular space] + H+ [periplasm] -> Cob(I)alamin [periplasm] + H+ [cytosol] | several | - | btuB [EcSMS35_4413] and exbB [EcSMS35_3291] and tonB [EcSMS35_1880] and exbD [EcSMS35_3290] | -
Chloramphenicol transport via TolC system | Chloramphenicol [periplasm] + H+ [periplasm] -> Chloramphenicol [extracellular space] + H+ [cytosol] | several | - | acrD [EcSMS35_2616] and acrA [EcSMS35_0506] and tolC [EcSMS35_3330] | -
Coprogen transport via ton system (extracellular) | coprogen [extracellular space] + H+ [periplasm] -> coprogen [periplasm] + H+ [cytosol] | several | - | fhuE [EcSMS35_2025] and exbB [EcSMS35_3291] and tonB [EcSMS35_1880] and exbD [EcSMS35_3290] | -
copper transport out via proton antiport | Cu+ [cytosol] + H+ [extracellular space] -> Cu+ [extracellular space] + H+ [cytosol] | several | - | cusB [EcSMS35_0592] and cusC [EcSMS35_0590] and cusF [EcSMS35_0591] and cusA [EcSMS35_0593] | -
deoxyadenosine transport via diffusion (extracellular to periplasm) | Deoxyadenosine [extracellular space] <-> Deoxyadenosine [periplasm] | several | - | tsx1 [EcSMS35_0445] | -
deoxycytidine transport via diffusion (extracellular to periplasm) | Deoxycytidine [extracellular space] <-> Deoxycytidine [periplasm] | several | - | tsx1 [EcSMS35_0445] | -
Fatty acid (dodecanoate) transport via facilitated irreversible diffusion (extracellular to periplasm) | Dodecanoate (n-C12:0) [extracellular space] -> Dodecanoate (n-C12:0) [periplasm] | several | - | EcSMS35_2503 | -
Doxorubicin transport via TolC system | doxorubicin [periplasm] + H+ [periplasm] -> doxorubicin [extracellular space] + H+ [cytosol] | several | - | acrD [EcSMS35_2616] and acrA [EcSMS35_0506] and tolC [EcSMS35_3330] | -
deoxyuridine transport via diffusion (extracellular to periplasm) | Deoxyuridine [extracellular space] <-> Deoxyuridine [periplasm] | several | - | tsx1 [EcSMS35_0445] | -
ferric 2,3-dihydroxybenzoylserine transport via ton system (extracellular) | ferric 2,3-dihydroxybenzoylserine [extracellular space] + H+ [periplasm] -> ferric 2,3-dihydroxybenzoylserine [periplasm] + H+ [cytosol] | several | - | (fiu [EcSMS35_0829] and exbB [EcSMS35_3291] and tonB [EcSMS35_1880] and exbD [EcSMS35_3290]) or (cirA [EcSMS35_2302] and exbB [EcSMS35_3291] and tonB [EcSMS35_1880] and exbD [EcSMS35_3290]) | -
Fe(III)hydroxamine transport via ton system (extracellular) | Fe(III)hydroxamate [extracellular space] + H+ [periplasm] -> Fe(III)hydroxamate [periplasm] + H+ [cytosol] | several | - | fhuA [EcSMS35_0162] and exbB [EcSMS35_3291] and tonB [EcSMS35_1880] and exbD [EcSMS35_3290] | -
ferrichrome transport via ton system (extracellular) | Ferrichrome [extracellular space] + H+ [periplasm] -> Ferrichrome [periplasm] + H+ [cytosol] | several | - | fhuA [EcSMS35_0162] and exbB [EcSMS35_3291] and tonB [EcSMS35_1880] and exbD [EcSMS35_3290] | -
Fe-enterobactin transport via ton system (extracellular) | Fe-enterobactin [extracellular space] + H+ [periplasm] -> Fe-enterobactin [periplasm] + H+ [cytosol] | several | - | fepA [EcSMS35_0602] and exbB [EcSMS35_3291] and tonB [EcSMS35_1880] and exbD [EcSMS35_3290] | -
ferroxamine transport via ton system (extracellular) | ferroxamine [extracellular space] + H+ [periplasm] -> ferroxamine [periplasm] + H+ [cytosol] | several | - | fhuA [EcSMS35_0162] and exbB [EcSMS35_3291] and tonB [EcSMS35_1880] and exbD [EcSMS35_3290] | -
Fusidic acid transport via TolC system | fusidic acid [periplasm] + H+ [periplasm] -> fusidic acid [extracellular space] + H+ [cytosol] | several | - | acrD [EcSMS35_2616] and acrA [EcSMS35_0506] and tolC [EcSMS35_3330] | -
Glucose transport via diffusion (extracellular to periplasm) | D-Glucose [extracellular space] <-> D-Glucose [periplasm] | several | - | phoE [EcSMS35_0295] or ompF [EcSMS35_2191] or ompN [EcSMS35_1776] or ompC [EcSMS35_2364] | -
Guanine transport via diffusion (extracellular to periplasm) | Guanine [extracellular space] <-> Guanine [periplasm] | several | - | tsx1 [EcSMS35_0445] | -
Hexadecanoate transport via facilitated irreversible diffusion (extracellular to periplasm) | Hexadecanoate (n-C16:0) [extracellular space] -> Hexadecanoate (n-C16:0) [periplasm] | several | - | EcSMS35_2503 | -
Hexadecenoate transport via facilitated irreversible diffusion (extracellular to periplasm) | Hexadecenoate (n-C16:1) [extracellular space] -> Hexadecenoate (n-C16:1) [periplasm] | several | - | EcSMS35_2503 | -
4-hydroxyphenylacetate transport via diffusion (extracellular to periplasm) | 4-Hydroxyphenylacetate [extracellular space] <-> 4-Hydroxyphenylacetate [periplasm] | several | - | ompN [EcSMS35_1776] or phoE [EcSMS35_0295] or ompF [EcSMS35_2191] or ompC [EcSMS35_2364] | -
inosine transport via diffusion (extracellular to periplasm) | Inosine [extracellular space] <-> Inosine [periplasm] | several | - | tsx1 [EcSMS35_0445] | -
maltohexaose transport via diffusion (extracellular to periplasm) irreversible | Maltohexaose [extracellular space] -> Maltohexaose [periplasm] | several | - | malB [EcSMS35_4498] | -
maltopentaoseMaltotriose transport via diffusion (extracellular to periplasm) irreversible | Maltopentaose [extracellular space] -> Maltopentaose [periplasm] | several | - | malB [EcSMS35_4498] | -
Maltotriose transport via diffusion (extracellular to periplasm) irreversible | Maltotriose [extracellular space] -> Maltotriose [periplasm] | several | - | malB [EcSMS35_4498] | -
maltotetraoseMaltotriose transport via diffusion (extracellular to periplasm) irreversible | Maltotetraose [extracellular space] -> Maltotetraose [periplasm] | several | - | malB [EcSMS35_4498] | -
maltoseMaltotriose transport via diffusion (extracellular to periplasm) irreversible | Maltose [extracellular space] -> Maltose [periplasm] | several | - | malB [EcSMS35_4498] | -
Minocycline transport via TolC system | H+ [periplasm] + minocycline [periplasm] -> H+ [cytosol] + minocycline [extracellular space] | several | - | acrD [EcSMS35_2616] and acrA [EcSMS35_0506] and tolC [EcSMS35_3330] | -
myo-inositol phosphate transport via diffusion (extracellular to periplasm) | myo-Inositol hexakisphosphate [extracellular space] -> myo-Inositol hexakisphosphate [periplasm] | several | - | - | -
Octadecanoate transport via facilitated irreversible diffusion (extracellular to periplasm) | octadecanoate (n-C18:0) [extracellular space] -> octadecanoate (n-C18:0) [periplasm] | several | - | EcSMS35_2503 | -
Octadecenoate (n-C18:1) transport via facilitated irreversible diffusion (extracellular to periplasm) | octadecenoate (n-C18:1) [extracellular space] -> octadecenoate (n-C18:1) [periplasm] | several | - | EcSMS35_2503 | -
protoheme transport irreversible out via diffusion (periplasm to extracellular) | Protoheme [periplasm] -> Protoheme [extracellular space] | several | - | - | -
Salmochelin S4 Fe III transport via ton system extracellular | H+ [periplasm] + Salmochelin-S4-Fe-III [extracellular space] -> H+ [cytosol] + Salmochelin-S4-Fe-III [periplasm] | several | - | (fepA [EcSMS35_0602] or cirA [EcSMS35_2302]) and exbB [EcSMS35_3291] and tonB [EcSMS35_1880] and exbD [EcSMS35_3290] | -
Tetradecanoate transport via facilitated irreversible diffusion (extracellular to periplasm) | tetradecanoate (n-C14:0) [extracellular space] -> tetradecanoate (n-C14:0) [periplasm] | several | - | EcSMS35_2503 | -
Tetradecenoate transport via facilitated irreversible diffusion (extracellular to periplasm) | tetradecenoate (n-C14:1) [extracellular space] -> tetradecenoate (n-C14:1) [periplasm] | several | - | EcSMS35_2503 | -
Tetracycline transport via TolC system | H+ [periplasm] + tetracycline [periplasm] -> H+ [cytosol] + tetracycline [extracellular space] | several | - | acrD [EcSMS35_2616] and acrA [EcSMS35_0506] and tolC [EcSMS35_3330] | -
uridine transport via diffusion (extracellular to periplasm) | Uridine [extracellular space] <-> Uridine [periplasm] | several | - | tsx1 [EcSMS35_0445] | -
Novobiocin transport via diffusion (extracellular to periplasm) | novobiocin [extracellular space] <-> novobiocin [periplasm] | several | - | none (spontaneous) | -
Novobiocin transport via TolC system | H+ [periplasm] + novobiocin [periplasm] -> H+ [cytosol] + novobiocin [extracellular space] | several | - | acrD [EcSMS35_2616] and acrA [EcSMS35_0506] and tolC [EcSMS35_3330] | -
Rifampin transport via diffusion (extracellular to periplasm) | rifampin [extracellular space] <-> rifampin [periplasm] | several | - | none (spontaneous) | -
Rifampin transport via TolC system | H+ [periplasm] + rifampin [periplasm] -> H+ [cytosol] + rifampin [extracellular space] | several | - | acrD [EcSMS35_2616] and acrA [EcSMS35_0506] and tolC [EcSMS35_3330] | -

Genes: malB, ompF, nanC, ompC, tsx1, btuB, exbB, tonB, exbD, acrD, acrA, tolC, fhuE, cusB, cusC, cusF, cusA, EcSMS35_2503, fiu, cirA, fhuA, fepA, phoE, ompN

Subsystem: Transport, Outer Membrane